Model Exported from COBRA Toolbox (emilpaulitz/PCM): MetaCyc:tetrahydrofolate biosynthesis II
Organism: an organism or community that the file does not name
7 reactions and 8 genes.

- Glutamine + H+, proton + Chorismate + 10.8369 prot_G00459 => Glutamate + 4-Amino-4-deoxychorismate in the chloroplast. chorismate:L-glutamine aminotransferase; 2.6.1.85, encoded by ATTul_0_2G28140.
- 4-Amino-4-deoxychorismate + 0.418004 prot_A0A1I9LMN9 + 0.37165 prot_G00598 + 0.192405 prot_Q9FJM5 + 0.167423 prot_Q9FXK1 => Pyruvate + H+, proton + 4-Aminobenzoate; p-ABA in the chloroplast. 4-amino-4-deoxychorismate pyruvate-lyase; 4.1.3.38, encoded by ATTul_0_2G28870 and At1g24807 and At3g55870 and At5g57890.
- 4-Amino-4-deoxychorismate + 0.371629 prot_A0A1I9LMN9 + 0.330417 prot_G00598 + 0.139302 prot_Q9FE37 + 0.171059 prot_Q9FJM5 => Pyruvate + H+, proton + 4-Aminobenzoate; p-ABA in the chloroplast. 4-amino-4-deoxychorismate pyruvate-lyase; 4.1.3.38, encoded by ATTul_0_2G28870 and At1g24909 and At3g55870 and At5g57890.
- 4-Amino-4-deoxychorismate + 1.26601 prot_A0A1I9LMN9 + 1.12562 prot_G00598 + 0.58541 prot_Q42565 + 0.582739 prot_Q9FJM5 => Pyruvate + H+, proton + 4-Aminobenzoate; p-ABA in the chloroplast. 4-amino-4-deoxychorismate pyruvate-lyase; 4.1.3.38, encoded by ATTul_0_2G28870 and At1g25220 and At3g55870 and At5g57890.
- 4-Amino-4-deoxychorismate + 0.37165 prot_G00598 + 0.42079 prot_P32068 + 0.192405 prot_Q9FJM5 + 0.167423 prot_Q9FXK1 => Pyruvate + H+, proton + 4-Aminobenzoate; p-ABA in the chloroplast. 4-amino-4-deoxychorismate pyruvate-lyase; 4.1.3.38, encoded by ATTul_0_2G28870 and At1g24807 and At5g05730 and At5g57890.
- 4-Amino-4-deoxychorismate + 0.330417 prot_G00598 + 0.374106 prot_P32068 + 0.139302 prot_Q9FE37 + 0.171059 prot_Q9FJM5 => Pyruvate + H+, proton + 4-Aminobenzoate; p-ABA in the chloroplast. 4-amino-4-deoxychorismate pyruvate-lyase; 4.1.3.38, encoded by ATTul_0_2G28870 and At1g24909 and At5g05730 and At5g57890.
- 4-Amino-4-deoxychorismate + 1.12562 prot_G00598 + 1.27445 prot_P32068 + 0.58541 prot_Q42565 + 0.582739 prot_Q9FJM5 => Pyruvate + H+, proton + 4-Aminobenzoate; p-ABA in the chloroplast. 4-amino-4-deoxychorismate pyruvate-lyase; 4.1.3.38, encoded by ATTul_0_2G28870 and At1g25220 and At5g05730 and At5g57890.

Genes: ATTul_0_2G28140, ATTul_0_2G28870, At1g24807, At3g55870, At5g57890, At1g24909, At1g25220, At5g05730